mycothiol biosynthesis in an organism or community that the file does not name
Subsystem of VYCS01-draft (chinnyy/Gapseq_sponge_MAGs), a genome-scale metabolic model of an organism or community that the file does not name. It holds 4 reactions and 2 genes.

reaction | equation | compartment | EC | gene rule | PMID
1D-myo-inositol-3-phosphate lyase (isomerizing) | D-glucose-6-phosphate <-> Inositol 3-phosphate | cytosol | 5.5.1.4 | contig_1_951193_952269 | -
1D-myo-inositol-3-phosphate lyase (isomerizing) | 6-O-phosphonato-alpha-D-glucopyranose <-> Inositol 3-phosphate | cytosol | 5.5.1.4 | contig_1_951193_952269 | -
1D-myo-inositol-3-phosphate lyase (isomerizing) | beta-D-Glucose 6-phosphate <-> Inositol 3-phosphate | cytosol | 5.5.1.4 | contig_1_951193_952269 | -
myo-Inositol Synthesis | H2O + D-glucose-6-phosphate -> Phosphate + L-Inositol | cytosol | 5.5.1.4 | contig_1_951193_952269 or contig_1_765848_765090 | -

Genes: contig_1_951193_952269, contig_1_765848_765090